filtered-Reactions.tbl (DriesClose/Validation-PaRMMoSaHN): glucose and glucose-1-phosphate degradation
Organism: an organism or community that the file does not name
5 reactions and 2 genes.

reaction | equation | compartment | EC | gene rule | PMID
rxn00704_c0: alpha-D-Glucose 1-phosphate 1,6-phosphomutase | Glucose-1-phosphate <=> D-glucose-6-phosphate | cytosol | 5.4.2.2, 2.7.5.1 | KMAKEL_07510 | -
rxn00778_c0: D-Ribose 1,5-phosphomutase | Ribose 1-phosphate <=> ribose-5-phosphate | cytosol | 5.4.2.7, 2.7.5.6 | KMAKEL_07510 or KMAKEL_08225 | -
rxn02379_c0: alpha-D-Hexose 1-phosphate 1,6-phosphomutase | alpha-D-Hexose 1-phosphate <=> alpha-D-Hexose 6-phosphate | cytosol | 5.4.2.2, 2.7.5.1 | KMAKEL_07510 | -
rxn12204_c0: alpha-D-glucose 1,6-phosphomutase | Glucose-1-phosphate <=> beta-D-Glucose 6-phosphate | cytosol | 5.4.2.2, 2.7.5.1 | KMAKEL_07510 | -
rxn15115_c0: D-Ribose 1,5-phosphomutase | Ribose 1-phosphate <=> alpha-D-Ribose 5-phosphate | cytosol | 5.4.2.7, 2.7.5.6 | KMAKEL_07510 or KMAKEL_08225 | -

Genes: KMAKEL_07510, KMAKEL_08225